Aminobenzoate degradation - Corynebacterium sp. NML98-0116
KEGG pathway corn00627
Organism: Corynebacterium sp. NML98-0116 (Prokaryotes > Bacteria > Actinomycetota > Corynebacterium)
The steps and any description are KEGG's general ones. This genome's genes are matched to them by orthology.
Only part of this genome's gene assignments is listed here.
Class: Metabolism > Xenobiotics biodegradation and metabolism

Reactions:
- Benzoyl phosphate => Benzoate. Benzoyl phosphate + H2O <=> Benzoate + Orthophosphate (R01421, EC 3.6.1.7). Catalysed by acylphosphatase: BJP05_03870.
